Folate biosynthesis in an organism or community that the file does not name
Subsystem of SRR9274978.asm1 (Gibbons-Lab/2021_microbiome_course_data), a genome-scale metabolic model of an organism or community that the file does not name. It holds 5 reactions and 3 genes.
The model file names no subsystems; reactions are grouped by the subsystem or pathway that their identifiers have in BiGG, VMH, KEGG or MetaCyc, so a group may be only a fragment of its pathway.

1. Dihydrofolate:NAD+ oxidoreductase, EC 1.5.1.3
   Folate + H+ + Nicotinamide adenine dinucleotide - reduced => 7,8-Dihydrofolate + Nicotinamide adenine dinucleotide  (cytosol)
   Genes: k141_108_35

2. Dihydroneopterin aldolase
   Dihydroneopterin => 2 Amino 4 hydroxy 6 hydroxymethyl 7 8 dihydropteridine + Glycolaldehyde  (cytosol)
   Genes: k141_108_58

3. Dihydropteroate synthase
   2 Amino 4 hydroxy 6 hydroxymethyl 7 8 dihydropteridine + 4-Aminobenzoate => Dihydropteroate + H2O  (cytosol)
   Genes: k141_108_57

4. 5,6,7,8-Tetrahydrofolate:NAD+ oxidoreductase, EC 1.5.1.3
   Folate + 2 H+ + 2 Nicotinamide adenine dinucleotide - reduced => 2 Nicotinamide adenine dinucleotide + 5,6,7,8-Tetrahydrofolate  (cytosol)
   Genes: k141_108_35

5. 5,6,7,8-Tetrahydrofolate:NADP+ oxidoreductase, EC 1.5.1.3
   Folate + 2 H+ + 2 Nicotinamide adenine dinucleotide phosphate - reduced => 2 Nicotinamide adenine dinucleotide phosphate + 5,6,7,8-Tetrahydrofolate  (cytosol)
   Genes: k141_108_35

Genes: k141_108_35, k141_108_58, k141_108_57